Microbial metabolism in diverse environments - Pseudomonas lalucatii (part 1 of 2)
KEGG pathway plau01120
Organism: Pseudomonas lalucatii (Prokaryotes > Bacteria > other Gammaproteobacteria > Pseudomonas)
Derived from the reference map by orthology, which does not show that the pathway is active here.
Only part of this genome's gene assignments is listed here.
Class: Pathway map

[Catechol meta-cleavage, catechol => acetyl-CoA / 4-methylcatechol => propanoyl-CoA (module M00569, complete in this genome)]
1. Catechol <=> 2-Hydroxymuconate semialdehyde. Catechol + Oxygen <=> 2-Hydroxymuconate semialdehyde (R00816, EC 1.13.11.2). Catalysed by catechol 2,3-dioxygenase: I0D68_00665.
2. 2-Hydroxymuconate semialdehyde <=> 2-Hydroxymuconate. Reaction R02762.
3. 2-Hydroxymuconate <=> gamma-Oxalocrotonate (R03966, EC 5.3.2.6). Catalysed by 4-oxalocrotonate tautomerase: dmpI (I0D68_00630).
4. gamma-Oxalocrotonate <=> 2-Hydroxy-2,4-pentadienoate. gamma-Oxalocrotonate <=> 2-Hydroxy-2,4-pentadienoate + CO2 (R02602, EC 4.1.1.77). Catalysed by 2-oxo-3-hexenedioate decarboxylase: dmpH (I0D68_00635).
* Alternative to steps 2-4: 2-Hydroxymuconate semialdehyde <=> 2-Hydroxy-2,4-pentadienoate. 2-Hydroxy-2,4-pentadienoate + Formate <=> 2-Hydroxymuconate semialdehyde + H2O (R02604, EC 3.7.1.9). Catalysed by 2-hydroxymuconate-semialdehyde hydrolase: I0D68_00655, I0D68_15085.
5. 2-Hydroxy-2,4-pentadienoate <=> 4-Hydroxy-2-oxopentanoate. 2-Hydroxy-2,4-pentadienoate + H2O <=> 4-Hydroxy-2-oxopentanoate (R02601, EC 4.2.1.80). Catalysed by 2-oxopent-4-enoate/cis-2-oxohex-4-enoate hydratase: dmpE (I0D68_00650), I0D68_06180, dmpE (I0D68_15095).
6. 4-Hydroxy-2-oxopentanoate <=> Pyruvate + Acetaldehyde. Acetaldehyde + Pyruvate <=> 4-Hydroxy-2-oxopentanoate (R00750, EC 4.1.3.39). Catalysed by 4-hydroxy 2-oxovalerate aldolase: dmpG (I0D68_15115); 4-hydroxy-2-oxovalerate/4-hydroxy-2-oxohexanoate aldolase: dmpG (I0D68_06170).
7. Acetaldehyde <=> Acetyl-CoA. Acetaldehyde + CoA + NAD+ <=> Acetyl-CoA + NADH + H+ (R00228, EC 1.2.1.10). Catalysed by acetaldehyde dehydrogenase: I0D68_15110.
8. New starting compound: 4-Methylcatechol <=> 2-Hydroxy-5-methyl-cis,cis-muconic semialdehyde. 4-Methylcatechol + Oxygen <=> 2-Hydroxy-5-methyl-cis,cis-muconic semialdehyde (R05295, EC 1.13.11.2). Catalysed by catechol 2,3-dioxygenase: I0D68_00665.
9. 2-Hydroxy-5-methyl-cis,cis-muconic semialdehyde <=> 2-Hydroxy-5-methyl-cis,cis-muconate. Reaction R05353.
10. 2-Hydroxy-5-methyl-cis,cis-muconate <=> 2-Oxo-5-methyl-cis-muconate (R05389, EC 5.3.2.6). Catalysed by 4-oxalocrotonate tautomerase: dmpI.
11. 2-Oxo-5-methyl-cis-muconate <=> 2-Hydroxy-cis-hex-2,4-dienoate. 2-Oxo-5-methyl-cis-muconate <=> 2-Hydroxy-cis-hex-2,4-dienoate + CO2 (R05374, EC 4.1.1.77). Catalysed by 2-oxo-3-hexenedioate decarboxylase: dmpH.
* Alternative to steps 9-11: 2-Hydroxy-5-methyl-cis,cis-muconic semialdehyde <=> 2-Hydroxy-cis-hex-2,4-dienoate. 2-Hydroxy-5-methyl-cis,cis-muconic semialdehyde + H2O <=> Formate + 2-Hydroxy-cis-hex-2,4-dienoate (R05865, EC 3.7.1.9). Catalysed by 2-hydroxymuconate-semialdehyde hydrolase: I0D68_00655, I0D68_15085.
12. 2-Hydroxy-cis-hex-2,4-dienoate <=> 4-Hydroxy-2-oxohexanoic acid. 2-Hydroxy-cis-hex-2,4-dienoate + H2O <=> 4-Hydroxy-2-oxohexanoic acid (R05864, EC 4.2.1.132). Catalysed by 2-oxopent-4-enoate/cis-2-oxohex-4-enoate hydratase: dmpE, I0D68_06180.
13. 4-Hydroxy-2-oxohexanoic acid <=> Pyruvate + Propanal. Propanal + Pyruvate <=> 4-Hydroxy-2-oxohexanoic acid (R05298, EC 4.1.3.43). Catalysed by 4-hydroxy-2-oxovalerate/4-hydroxy-2-oxohexanoate aldolase: dmpG.
14. Propanal <=> Propanoyl-CoA. Reaction R09097.

[Catechol ortho-cleavage, catechol => 3-oxoadipate (module M00568, complete in this genome)]
1. Catechol <=> cis,cis-Muconate. Catechol + Oxygen <=> cis,cis-Muconate (R00817, EC 1.13.11.1). Catalysed by catechol 1,2-dioxygenase: catA (I0D68_03695), catA (I0D68_18575).
2. cis,cis-Muconate <=> (S)-5-Oxo-2,5-dihydrofuran-2-acetate (R06989, EC 5.5.1.1). Catalysed by muconate cycloisomerase: I0D68_03685, I0D68_18565.
3. (S)-5-Oxo-2,5-dihydrofuran-2-acetate <=> 2-Oxo-2,3-dihydrofuran-5-acetate (R06990, EC 5.3.3.4). Catalysed by muconolactone D-isomerase: catC (I0D68_03690), catC (I0D68_18570).
4. 2-Oxo-2,3-dihydrofuran-5-acetate <=> 3-Oxoadipate. 2-Oxo-2,3-dihydrofuran-5-acetate + H2O <=> 3-Oxoadipate (R02991, EC 3.1.1.24). Catalysed by 3-oxoadipate enol-lactonase: I0D68_15130, I0D68_17130.

[Reductive citrate cycle (Arnon-Buchanan cycle) (module M00173, partly present)]
1. Acetyl-CoA <=> Pyruvate. Reaction R01196 or R10866.
2. Pyruvate <=> Phosphoenolpyruvate. Reaction R00199 or R00206.
3. Phosphoenolpyruvate <=> Oxaloacetate. Reaction R00345.
* Alternative to steps 2-3: Pyruvate <=> Oxaloacetate. ATP + Pyruvate + HCO3- <=> ADP + Orthophosphate + Oxaloacetate (R00344, EC 6.4.1.1). Catalysed by pyruvate carboxylase subunit B: oadA (I0D68_09175).
4. Oxaloacetate <=> (S)-Malate. (S)-Malate + NAD+ <=> Oxaloacetate + NADH + H+ (R00342, EC 1.1.1.37). Catalysed by malate dehydrogenase: I0D68_04355.
5. (S)-Malate <=> Fumarate. (S)-Malate <=> Fumarate + H2O (R01082, EC 4.2.1.2). Catalysed by fumarate hydratase, class I: I0D68_04605.
6. Fumarate <=> Succinate. Quinone + Succinate <=> Hydroquinone + Fumarate (R02164, EC 1.3.5.1). Catalysed by succinate dehydrogenase flavoprotein subunit: I0D68_21060; succinate dehydrogenase iron-sulfur subunit: I0D68_21055; succinate dehydrogenase cytochrome b subunit: sdhC (I0D68_21070); succinate dehydrogenase membrane anchor subunit: sdhD (I0D68_21065).
7. Succinate <=> Succinyl-CoA. ATP + Succinate + CoA <=> ADP + Orthophosphate + Succinyl-CoA (R00405, EC 6.2.1.5). Catalysed by succinyl-CoA synthetase alpha subunit: sucD (I0D68_21030); succinyl-CoA synthetase beta subunit: sucC (I0D68_21035).
8. Succinyl-CoA <=> 2-Oxoglutarate. Reaction R01197.
9. 2-Oxoglutarate <=> Isocitrate. Isocitrate + NADP+ <=> 2-Oxoglutarate + CO2 + NADPH + H+ (R00267, EC 1.1.1.42). Catalysed by isocitrate dehydrogenase: icd (I0D68_19815).
10. Isocitrate <=> cis-Aconitate. Isocitrate <=> cis-Aconitate + H2O (R01900, EC 4.2.1.3). Catalysed by aconitate hydratase 2 / 2-methylisocitrate dehydratase: acnB (I0D68_19170).
11. cis-Aconitate <=> Citrate. Citrate <=> cis-Aconitate + H2O (R01325, EC 4.2.1.3). Catalysed by aconitate hydratase 2 / 2-methylisocitrate dehydratase: acnB.
12. Citrate <=> (3S)-Citryl-CoA. Reaction R01322.
13. (3S)-Citryl-CoA <=> Oxaloacetate + Acetyl-CoA. Reaction R00354.

[Benzoate degradation, benzoate => catechol / methylbenzoate => methylcatechol (module M00551, partly present)]
1. Benzoate <=> (1R,6S)-1,6-Dihydroxycyclohexa-2,4-diene-1-carboxylate. Benzoate + NADH + H+ + Oxygen <=> (1R,6S)-1,6-Dihydroxycyclohexa-2,4-diene-1-carboxylate + NAD+ (R05621, EC 1.14.12.10). Catalysed by benzoate/toluate 1,2-dioxygenase subunit alpha: benA (I0D68_18540); benzoate/toluate 1,2-dioxygenase subunit beta: benB (I0D68_18545).
2. (1R,6S)-1,6-Dihydroxycyclohexa-2,4-diene-1-carboxylate <=> Catechol. (1R,6S)-1,6-Dihydroxycyclohexa-2,4-diene-1-carboxylate + NAD+ <=> Catechol + NADH + CO2 + H+ (R00813, EC 1.3.1.25). Catalysed by dihydroxycyclohexadiene carboxylate dehydrogenase: I0D68_18555.
3. New starting compound: Toluate <=> cis-1,2-Dihydroxy-4-methylcyclohexa-3,5-diene-1-carboxylate. Toluate + Oxygen + NADH + H+ <=> cis-1,2-Dihydroxy-4-methylcyclohexa-3,5-diene-1-carboxylate + NAD+ (R05290, EC 1.14.12.-). Catalysed by benzoate/toluate 1,2-dioxygenase subunit alpha: benA; benzoate/toluate 1,2-dioxygenase subunit beta: benB.
4. cis-1,2-Dihydroxy-4-methylcyclohexa-3,5-diene-1-carboxylate <=> 4-Methylcatechol. cis-1,2-Dihydroxy-4-methylcyclohexa-3,5-diene-1-carboxylate + NAD+ <=> 4-Methylcatechol + CO2 + NADH + H+ (R05292, EC 1.3.1.67). Catalysed by dihydroxycyclohexadiene carboxylate dehydrogenase: I0D68_18555.
5. New starting compound: o-Toluate <=> 1,2-Dihydroxy-6-methylcyclohexa-3,5-dienecarboxylate. o-Toluate + Oxygen + NADH + H+ <=> 1,2-Dihydroxy-6-methylcyclohexa-3,5-dienecarboxylate + NAD+ (R05428, EC 1.14.12.-). Catalysed by benzoate/toluate 1,2-dioxygenase subunit alpha: benA; benzoate/toluate 1,2-dioxygenase subunit beta: benB.
6. 1,2-Dihydroxy-6-methylcyclohexa-3,5-dienecarboxylate <=> 2,3-Dihydroxytoluene. 1,2-Dihydroxy-6-methylcyclohexa-3,5-dienecarboxylate + NAD+ <=> 2,3-Dihydroxytoluene + NADH + CO2 + H+ (R05314, EC 1.3.1.68). Catalysed by dihydroxycyclohexadiene carboxylate dehydrogenase: I0D68_18555.
7. New starting compound: m-Methylbenzoate <=> 1,6-Dihydroxy-5-methylcyclohexa-2,4-dienecarboxylate. m-Methylbenzoate + NADH + Oxygen + H+ <=> 1,6-Dihydroxy-5-methylcyclohexa-2,4-dienecarboxylate + NAD+ (R05665, EC 1.14.12.-). Catalysed by benzoate/toluate 1,2-dioxygenase subunit alpha: benA; benzoate/toluate 1,2-dioxygenase subunit beta: benB.
8. 1,6-Dihydroxy-5-methylcyclohexa-2,4-dienecarboxylate <=> 2,3-Dihydroxytoluene. 1,6-Dihydroxy-5-methylcyclohexa-2,4-dienecarboxylate + NAD+ <=> 2,3-Dihydroxytoluene + CO2 + NADH + H+ (R05309, EC 1.3.1.-). Catalysed by dihydroxycyclohexadiene carboxylate dehydrogenase: I0D68_18555.

[Reductive pentose phosphate cycle (Calvin cycle) (module M00165, partly present)]
1. CO2 + D-Ribulose 1,5-bisphosphate <=> 3-Phospho-D-glycerate. Reaction R00024.
2. 3-Phospho-D-glycerate <=> 3-Phospho-D-glyceroyl phosphate. ATP + 3-Phospho-D-glycerate <=> ADP + 3-Phospho-D-glyceroyl phosphate (R01512, EC 2.7.2.3). Catalysed by phosphoglycerate kinase: I0D68_11095.
3. 3-Phospho-D-glyceroyl phosphate <=> D-Glyceraldehyde 3-phosphate. D-Glyceraldehyde 3-phosphate + Orthophosphate + NAD+ <=> 3-Phospho-D-glyceroyl phosphate + NADH + H+ (R01061, EC 1.2.1.12). Catalysed by glyceraldehyde 3-phosphate dehydrogenase (phosphorylating): I0D68_01665, I0D68_02525, gap (I0D68_21810).
4. D-Glyceraldehyde 3-phosphate <=> Glycerone phosphate. Reaction R01015.
5. D-Glyceraldehyde 3-phosphate + Glycerone phosphate <=> D-Fructose 1,6-bisphosphate. D-Fructose 1,6-bisphosphate <=> Glycerone phosphate + D-Glyceraldehyde 3-phosphate (R01068, EC 4.1.2.13). Catalysed by fructose-bisphosphate aldolase, class II: fba (I0D68_11100).
6. D-Fructose 1,6-bisphosphate <=> D-Fructose 6-phosphate. Reaction R00762.
7. D-Fructose 6-phosphate + D-Glyceraldehyde 3-phosphate <=> D-Erythrose 4-phosphate + D-Xylulose 5-phosphate (R01067, EC 2.2.1.1). Catalysed by transketolase: tkt (I0D68_11085).
8. D-Erythrose 4-phosphate + Glycerone phosphate <=> Sedoheptulose 1,7-bisphosphate. Sedoheptulose 1,7-bisphosphate <=> Glycerone phosphate + D-Erythrose 4-phosphate (R01829, EC 4.1.2.13). Catalysed by fructose-bisphosphate aldolase, class II: fba.
9. From the product of step 7: D-Erythrose 4-phosphate + D-Fructose 6-phosphate <=> Sedoheptulose 7-phosphate + D-Glyceraldehyde 3-phosphate. Sedoheptulose 7-phosphate + D-Glyceraldehyde 3-phosphate <=> D-Erythrose 4-phosphate + D-Fructose 6-phosphate (R08575, EC 2.2.1.2). Catalysed by transaldolase: tal (I0D68_00885).
10. From the product of step 8: Sedoheptulose 1,7-bisphosphate <=> Sedoheptulose 7-phosphate. Reaction R01845.
11. Sedoheptulose 7-phosphate + D-Glyceraldehyde 3-phosphate <=> D-Ribose 5-phosphate + D-Xylulose 5-phosphate (R01641, EC 2.2.1.1). Catalysed by transketolase: tkt.
12. D-Ribose 5-phosphate <=> D-Ribulose 5-phosphate. Reaction R01056.
13. From the product of step 11: D-Xylulose 5-phosphate <=> D-Ribulose 5-phosphate. D-Ribulose 5-phosphate <=> D-Xylulose 5-phosphate (R01529, EC 5.1.3.1). Catalysed by ribulose-phosphate 3-epimerase: rpe (I0D68_11905).
14. D-Ribulose 5-phosphate <=> D-Ribulose 1,5-bisphosphate. Reaction R01523.

[Trans-cinnamate degradation, trans-cinnamate => acetyl-CoA (module M00545, partly present)]
1. trans-Cinnamate <=> cis-3-(3-Carboxyethenyl)-3,5-cyclohexadiene-1,2-diol. trans-Cinnamate + Oxygen + NADH + H+ <=> cis-3-(3-Carboxyethenyl)-3,5-cyclohexadiene-1,2-diol + NAD+ (R06783, EC 1.14.12.19). Catalysed by 3-phenylpropionate/trans-cinnamate dioxygenase ferredoxin reductase component: I0D68_15125.
2. cis-3-(3-Carboxyethenyl)-3,5-cyclohexadiene-1,2-diol <=> trans-2,3-Dihydroxycinnamate. Reaction R06785.
3. From the substrate of step 1: trans-Cinnamate => trans-3-Hydroxycinnamate. Reaction R06781.
4. trans-3-Hydroxycinnamate <=> trans-2,3-Dihydroxycinnamate. Reaction R06787.
5. trans-2,3-Dihydroxycinnamate <=> 2-Hydroxy-6-ketononatrienedioate. Reaction R06788.
6. 2-Hydroxy-6-ketononatrienedioate <=> 2-Hydroxy-2,4-pentadienoate. 2-Hydroxy-6-ketononatrienedioate + H2O <=> 2-Hydroxy-2,4-pentadienoate + Fumarate (R06789, EC 3.7.1.14). Catalysed by 2-hydroxy-6-oxonona-2,4-dienedioate hydrolase: I0D68_15075.
7. 2-Hydroxy-2,4-pentadienoate <=> 4-Hydroxy-2-oxopentanoate. Reaction R02601 (dmpE, I0D68_06180), as in step 5 of module M00569.
8. 4-Hydroxy-2-oxopentanoate <=> Acetaldehyde. Reaction R00750 (dmpG), as in step 6 of module M00569.
9. Acetaldehyde <=> Acetyl-CoA. Reaction R00228 (I0D68_15110), as in step 7 of module M00569.

[Methylcitrate cycle (module M00982, partly present)]
1. Oxaloacetate + Propanoyl-CoA <=> 2-Methylcitrate. Reaction R00931.
2. 2-Methylcitrate <=> 2-Methyl-trans-aconitate. Reaction R11263.
3. 2-Methyl-trans-aconitate <=> (Z)-But-2-ene-1,2,3-tricarboxylate. Reaction R11264.
4. (Z)-But-2-ene-1,2,3-tricarboxylate <=> (2S,3R)-3-Hydroxybutane-1,2,3-tricarboxylate. (2S,3R)-3-Hydroxybutane-1,2,3-tricarboxylate <=> (Z)-But-2-ene-1,2,3-tricarboxylate + H2O (R04425, EC 4.2.1.99). Catalysed by aconitate hydratase 2 / 2-methylisocitrate dehydratase: acnB.
5. (2S,3R)-3-Hydroxybutane-1,2,3-tricarboxylate <=> Succinate. (2S,3R)-3-Hydroxybutane-1,2,3-tricarboxylate <=> Pyruvate + Succinate (R00409, EC 4.1.3.30). Catalysed by isocitrate/methylisocitrate lyase: I0D68_19760.
6. Succinate <=> Fumarate. Reaction R02164 (I0D68_21060, I0D68_21055, sdhC, sdhD), as in step 6 of module M00173.
7. Fumarate <=> (S)-Malate. Reaction R01082 (I0D68_04605), as in step 5 of module M00173.
8. (S)-Malate <=> Oxaloacetate. Reaction R00342 (I0D68_04355), as in step 4 of module M00173. Alternatively: (S)-Malate + Quinone <=> Oxaloacetate + Hydroquinone (R00361, EC 1.1.5.4). Catalysed by malate dehydrogenase (quinone): mqo (I0D68_04560).

[Entner-Doudoroff pathway, glucose-6P => glyceraldehyde-3P + pyruvate (module M00008, partly present)]
1. beta-D-Glucose 6-phosphate <=> D-Glucono-1,5-lactone 6-phosphate. beta-D-Glucose 6-phosphate + NADP+ <=> D-Glucono-1,5-lactone 6-phosphate + NADPH + H+ (R02736, EC 1.1.1.363, 1.1.1.49). Catalysed by glucose-6-phosphate 1-dehydrogenase: I0D68_09200.
2. D-Glucono-1,5-lactone 6-phosphate <=> 6-Phospho-D-gluconate. Reaction R02035.
3. 6-Phospho-D-gluconate <=> 2-Dehydro-3-deoxy-6-phospho-D-gluconate. 6-Phospho-D-gluconate <=> 2-Dehydro-3-deoxy-6-phospho-D-gluconate + H2O (R02036, EC 4.2.1.12). Catalysed by phosphogluconate dehydratase: I0D68_21805.
4. 2-Dehydro-3-deoxy-6-phospho-D-gluconate <=> D-Glyceraldehyde 3-phosphate + Pyruvate (R05605, EC 4.1.2.14). Catalysed by 2-dehydro-3-deoxyphosphogluconate aldolase / (4S)-4-hydroxy-2-oxoglutarate aldolase: I0D68_21705.

[Dimethylsulfoniopropionate (DMSP) degradation, cleavage pathway, DMSP => acetyl-CoA (module M00991, partly present)]
1. S,S-Dimethyl-beta-propiothetin <=> Dimethyl sulfide + 3-Hydroxypropanoate. S,S-Dimethyl-beta-propiothetin + H2O <=> Dimethyl sulfide + 3-Hydroxypropanoate (R13452). Catalysed by DMSP lyase: I0D68_05675.
2. 3-Hydroxypropanoate <=> 3-Oxopropanoate. Reaction R13457.
3. 3-Oxopropanoate <=> Acetyl-CoA. 3-Oxopropanoate + CoA + NAD+ <=> Acetyl-CoA + CO2 + NADH + H+ (R00705, EC 1.2.1.18, 1.2.1.27). Catalysed by malonate-semialdehyde dehydrogenase (acetylating) / methylmalonate-semialdehyde dehydrogenase: I0D68_20330. Alternatively: 3-Oxopropanoate + CoA + NADP+ <=> Acetyl-CoA + CO2 + NADPH + H+ (R00706, EC 1.2.1.18). Catalysed by malonate-semialdehyde dehydrogenase (acetylating) / methylmalonate-semialdehyde dehydrogenase: I0D68_20330.

[Assimilatory nitrate reduction, nitrate => ammonia (module M00531, partly present)]
1. Nitrate <=> Nitrite. Reaction R00791 or R00794 or R00796 or R00798.
2. Nitrite <=> Ammonia. Ammonia + 3 NAD+ + 2 H2O <=> Nitrite + 3 NADH + 3 H+ (R00787, EC 1.7.1.4). Catalysed by nitrite reductase [NAD(P)H] small subunit: nirD (I0D68_19100); nitrite reductase [NAD(P)H] large subunit: I0D68_19105. Alternatively: Ammonia + 3 NADP+ + 2 H2O <=> Nitrite + 3 NADPH + 3 H+ (R00789, EC 1.7.1.4). Catalysed by nitrite reductase [NAD(P)H] small subunit: nirD; nitrite reductase [NAD(P)H] large subunit: I0D68_19105.

[Further reactions]
* Acetyl-CoA <=> Malonyl-CoA. ATP + Acetyl-CoA + HCO3- <=> ADP + Orthophosphate + Malonyl-CoA (R00742, EC 6.4.1.2). Catalysed by acetyl-CoA carboxylase, biotin carboxylase subunit: accC (I0D68_06690); acetyl-CoA carboxylase carboxyl transferase subunit alpha: I0D68_15935; acetyl-CoA carboxylase carboxyl transferase subunit beta: I0D68_18340.
* 3-Hydroxypropionyl-CoA <=> Propenoyl-CoA. 3-Hydroxypropionyl-CoA <=> Propenoyl-CoA + H2O (R03045, EC 4.2.1.17). Catalysed by enoyl-CoA hydratase: I0D68_15300, I0D68_20325.
* Crotonoyl-CoA <=> (S)-3-Hydroxybutanoyl-CoA. (S)-3-Hydroxybutanoyl-CoA <=> Crotonoyl-CoA + H2O (R03026, EC 4.2.1.17). Catalysed by enoyl-CoA hydratase: I0D68_15300, I0D68_20325.
* Acetoacetyl-CoA <=> Acetyl-CoA. 2 Acetyl-CoA <=> CoA + Acetoacetyl-CoA (R00238, EC 2.3.1.16, 2.3.1.9). Catalysed by acetyl-CoA C-acetyltransferase: I0D68_15225; acetyl-CoA acyltransferase: fadA (I0D68_01730), I0D68_06205, I0D68_06245, I0D68_21960.
* (R)-3-Hydroxybutanoyl-CoA <=> Crotonoyl-CoA. (R)-3-Hydroxybutanoyl-CoA <=> Crotonoyl-CoA + H2O (R03027, EC 4.2.1.55). Catalysed by 3-hydroxybutyryl-CoA dehydratase: I0D68_16240.
* Isocitrate <=> Oxalosuccinate. Isocitrate + NADP+ <=> Oxalosuccinate + NADPH + H+ (R01899, EC 1.1.1.42). Catalysed by isocitrate dehydrogenase: icd.
* Oxalosuccinate <=> 2-Oxoglutarate. Oxalosuccinate <=> 2-Oxoglutarate + CO2 (R00268, EC 1.1.1.42). Catalysed by isocitrate dehydrogenase: icd.
* 5-Oxopentanoate <=> Glutarate. 5-Oxopentanoate + NAD+ + H2O <=> Glutarate + NADH + H+ (R02401, EC 1.2.1.20). Catalysed by succinate-semialdehyde dehydrogenase / glutarate-semialdehyde dehydrogenase: I0D68_15010.
* L-Lysine <=> D-Lysine (R00460, EC 5.1.1.10). Catalysed by amino-acid racemase: I0D68_07225.
* Delta1-Piperideine-2-carboxylate <=> L-Pipecolate. L-Pipecolate + NADP+ <=> Delta1-Piperideine-2-carboxylate + NADPH + H+ (R02203, EC 1.5.1.21). Catalysed by delta1-piperideine-2-carboxylate reductase: I0D68_05120.
* L-2-Aminoadipate <=> 2-Oxoadipate. L-2-Aminoadipate + 2-Oxoglutarate <=> 2-Oxoadipate + L-Glutamate (R01939, EC 2.6.1.39). Catalysed by 2-aminoadipate transaminase: I0D68_19380.
* Glycine <=> L-Serine. 5,10-Methylenetetrahydrofolate + Glycine + H2O <=> Tetrahydrofolate + L-Serine (R00945, EC 2.1.2.1). Catalysed by glycine hydroxymethyltransferase: I0D68_00565, I0D68_04880, I0D68_11420, I0D68_13255.
* Hydroxypyruvate <=> D-Glycerate. D-Glycerate + NAD+ <=> Hydroxypyruvate + NADH + H+ (R01388, EC 1.1.1.81). Catalysed by glyoxylate/hydroxypyruvate reductase: I0D68_04000.
* D-Glycerate <=> 2-Phospho-D-glycerate. D-Glycerate + ATP <=> 2-Phospho-D-glycerate + ADP (R08572, EC 2.7.1.165). Catalysed by glycerate 2-kinase: I0D68_21585.
* 2-Phospho-D-glycerate <=> Phosphoenolpyruvate. 2-Phospho-D-glycerate <=> Phosphoenolpyruvate + H2O (R00658, EC 4.2.1.11). Catalysed by enolase 1/2/3: eno (I0D68_15955).
* beta-D-Glucose 6-phosphate <=> D-Glucono-1,5-lactone 6-phosphate. beta-D-Glucose 6-phosphate + NAD+ <=> D-Glucono-1,5-lactone 6-phosphate + NADH + H+ (R10907, EC 1.1.1.363). Catalysed by glucose-6-phosphate 1-dehydrogenase: I0D68_09200.
* alpha-D-Glucose 6-phosphate <=> beta-D-Glucose 6-phosphate (R02739, EC 5.1.3.15). Catalysed by glucose-6-phosphate 1-epimerase: I0D68_08920.
* 2-(1,2-Epoxy-1,2-dihydrophenyl)acetyl-CoA <=> 2-Oxepin-2(3H)-ylideneacetyl-CoA (R09837, EC 5.3.3.18). Catalysed by 2-(1,2-epoxy-1,2-dihydrophenyl)acetyl-CoA isomerase: I0D68_16860.
* 3-Oxo-5,6-dehydrosuberyl-CoA <=> 5-Carboxy-2-pentenoyl-CoA. 3-Oxo-5,6-dehydrosuberyl-CoA + CoA <=> 5-Carboxy-2-pentenoyl-CoA + Acetyl-CoA (R09839, EC 2.3.1.223). Catalysed by 2-(1,2-epoxy-1,2-dihydrophenyl)acetyl-CoA isomerase: I0D68_16860.
* 5-Carboxy-2-pentenoyl-CoA <=> (3S)-3-Hydroxyadipyl-CoA. 5-Carboxy-2-pentenoyl-CoA + H2O <=> (3S)-3-Hydroxyadipyl-CoA (R06942, EC 4.2.1.17). Catalysed by enoyl-CoA hydratase: I0D68_15300, I0D68_20325.
* 3-Oxoadipyl-CoA <=> Succinyl-CoA. Succinyl-CoA + Acetyl-CoA <=> CoA + 3-Oxoadipyl-CoA (R00829, EC 2.3.1.16). Catalysed by acetyl-CoA acyltransferase: fadA, I0D68_06205, I0D68_06245, I0D68_21960.
* Acetyl phosphate <=> Acetyl-CoA. Acetyl-CoA + Orthophosphate <=> CoA + Acetyl phosphate (R00230, EC 2.3.1.8). Catalysed by phosphate acetyltransferase: pta (I0D68_04425).
* Acetate <=> Acetyl-CoA. ATP + Acetate + CoA <=> AMP + Diphosphate + Acetyl-CoA (R00235, EC 6.2.1.1). Catalysed by acetyl-CoA synthetase: I0D68_20355.
* 10-Formyltetrahydrofolate <=> 5,10-Methenyltetrahydrofolate. 5,10-Methenyltetrahydrofolate + H2O <=> 10-Formyltetrahydrofolate + H+ (R01655, EC 3.5.4.9). Catalysed by methylenetetrahydrofolate dehydrogenase (NADP+) / methenyltetrahydrofolate cyclohydrolase: folD (I0D68_04750).
* 5,10-Methenyltetrahydrofolate <=> 5,10-Methylenetetrahydrofolate. 5,10-Methylenetetrahydrofolate + NADP+ <=> 5,10-Methenyltetrahydrofolate + NADPH (R01220, EC 1.5.1.5). Catalysed by methylenetetrahydrofolate dehydrogenase (NADP+) / methenyltetrahydrofolate cyclohydrolase: folD.
* 5-Aminopentanal <=> 5-Aminopentanoate. 5-Aminopentanal + NAD+ + H2O <=> 5-Aminopentanoate + NADH + H+ (R12215, EC 1.2.1.19). Catalysed by aminobutyraldehyde dehydrogenase: I0D68_15170.
* (2R)-3-Sulfolactate <=> 3-Sulfopyruvate. (2R)-3-Sulfolactate + NAD+ <=> 3-Sulfopyruvate + NADH + H+ (R07136, EC 1.1.1.37). Catalysed by malate dehydrogenase: I0D68_04355.
* L-Aspartate 4-semialdehyde <=> L-2,4-Diaminobutanoate. L-Glutamate + L-Aspartate 4-semialdehyde <=> 2-Oxoglutarate + L-2,4-Diaminobutanoate (R06977, EC 2.6.1.76). Catalysed by L-2,4-diaminobutyrate transaminase: I0D68_08805.
* Cyclohexane-1-carboxylate <=> Cyclohexane-1-carbonyl-CoA. Cyclohexane-1-carboxylate + CoA + ATP <=> Cyclohexane-1-carbonyl-CoA + AMP + Diphosphate (R05620, EC 6.2.1.-). Catalysed by cyclohexanecarboxylate-CoA ligase: I0D68_15295.
* 2-Hydroxycyclohexane-1-carbonyl-CoA <=> 2-Oxocyclohexane-1-carbonyl-CoA. 2-Hydroxycyclohexane-1-carbonyl-CoA + NAD+ <=> 2-Oxocyclohexane-1-carbonyl-CoA + NADH + H+ (R05582, EC 1.1.1.-). Catalysed by 2-hydroxycyclohexanecarboxyl-CoA dehydrogenase: I0D68_15290.
* Oxaloacetate <=> Phosphoenolpyruvate. ATP + Oxaloacetate <=> ADP + Phosphoenolpyruvate + CO2 (R00341, EC 4.1.1.49). Catalysed by phosphoenolpyruvate carboxykinase (ATP): I0D68_08040.
* (S)-Malate <=> Pyruvate + CO2. (S)-Malate + NADP+ <=> Pyruvate + CO2 + NADPH + H+ (R00216, EC 1.1.1.40). Catalysed by malate dehydrogenase (oxaloacetate-decarboxylating)(NADP+): I0D68_07425.
* Sulfate <=> Adenylyl sulfate. ATP + Sulfate <=> Diphosphate + Adenylyl sulfate (R00529, EC 2.7.7.4). Catalysed by sulfate adenylyltransferase subunit 2: cysD (I0D68_13940).
* 3'-Phosphoadenylyl sulfate <=> Sulfite. Thioredoxin + 3'-Phosphoadenylyl sulfate <=> Thioredoxin disulfide + Sulfite + Adenosine 3',5'-bisphosphate (R02021, EC 1.8.4.8). Catalysed by phosphoadenosine phosphosulfate reductase: I0D68_18975.
* Sulfite <=> Hydrogen sulfide. Hydrogen sulfide + 3 NADP+ + 3 H2O <=> Sulfite + 3 NADPH + 3 H+ (R00858, EC 1.8.1.2). Catalysed by sulfite reductase (NADPH) hemoprotein beta-component: I0D68_19560.
* Benzene <=> Phenol. Benzene + Oxygen + NADH + H+ <=> Phenol + NAD+ + H2O (R10042, EC 1.14.13.244). Catalysed by phenol/toluene 2-monooxygenase (NADH) P1/A1: I0D68_00695; phenol/toluene 2-monooxygenase (NADH) P2/A2: I0D68_00690; phenol/toluene 2-monooxygenase (NADH) P4/A4: I0D68_00680; phenol/toluene 2-monooxygenase (NADH) P5/A5: I0D68_00675.
* Phenol <=> Catechol. Phenol + Oxygen + NADH + H+ <=> Catechol + NAD+ + H2O (R10043, EC 1.14.13.244). Catalysed by phenol/toluene 2-monooxygenase (NADH) P1/A1: I0D68_00695; phenol/toluene 2-monooxygenase (NADH) P2/A2: I0D68_00690; phenol/toluene 2-monooxygenase (NADH) P4/A4: I0D68_00680; phenol/toluene 2-monooxygenase (NADH) P5/A5: I0D68_00675.
* Acetate <=> Acetyl-CoA. ATP + Acetate + CoA <=> ADP + Acetyl-CoA + Orthophosphate (R00229, EC 6.2.1.13). Catalysed by acetate---CoA ligase (ADP-forming): I0D68_04140.
* Glycolate <=> Glyoxylate. Glycolate + NADP+ <=> Glyoxylate + NADPH + H+ (R00465, EC 1.1.1.79). Catalysed by glyoxylate/hydroxypyruvate reductase: I0D68_04000.
* Glycolate <=> Glyoxylate. Glycolate + Oxygen <=> Glyoxylate + Hydrogen peroxide (R00475, EC 1.1.3.15). Catalysed by glycolate dehydrogenase FAD-binding subunit: glcE (I0D68_08745).
* Glycolate <=> Glyoxylate. Glycolate + Acceptor <=> Glyoxylate + Reduced acceptor (R00476, EC 1.1.99.14). Catalysed by glycolate dehydrogenase FAD-binding subunit: glcE.
* Succinate + 2-Hydroxy-2,4-pentadienoate <=> 2-Hydroxy-6-oxonona-2,4-diene-1,9-dioate. 2-Hydroxy-2,4-pentadienoate + Succinate <=> 2-Hydroxy-6-oxonona-2,4-diene-1,9-dioate + H2O (R02603, EC 3.7.1.14). Catalysed by 2-hydroxy-6-oxonona-2,4-dienedioate hydrolase: I0D68_15075.
* (S)-Malate <=> Glyoxylate. (S)-Malate + CoA <=> Acetyl-CoA + H2O + Glyoxylate (R00472, EC 2.3.3.9). Catalysed by malate synthase: I0D68_08730.
* Pyruvate <=> Phosphoenolpyruvate. ATP + Pyruvate <=> ADP + Phosphoenolpyruvate (R00200, EC 2.7.1.40). Catalysed by pyruvate kinase: pyk (I0D68_21590), pyk (I0D68_21740).
